Lysine biosynthesis in Rhodopseudomonas palustris (strain DX-1)
Subsystem of Path2Models BMID000000141678, a genome-scale metabolic model of Rhodopseudomonas palustris (strain DX-1). It holds 18 reactions and 34 genes.
The model assigns no subsystems; reactions are grouped by the KEGG pathway of their KEGG reaction, so a group may be only a fragment of its pathway. Arrows are two-way because the pipeline did not curate directions.

- ATP + L-aspartate(1-) <-> 4-phosphonato-L-aspartic acid(2-) + ADP in the intracellular. ATP:L-aspartate 4-phosphotransferase (EC 2.7.2.4), encoded by Rpdx1_0685 or MetaCyc_GHQR_694_MONOMER.
- H(+) + 4-phosphonato-L-aspartic acid(2-) + NADPH <-> L-aspartate 4-semialdehyde + NADP(+) + phosphate in the intracellular. L-Aspartate-4-semialdehyde:NADP+ oxidoreductase (phosphorylating) (EC 1.2.1.11), encoded by Rpdx1_0405 or MetaCyc_GHQR_412_MONOMER.
- H(+) + NADH(2-) + L-aspartate 4-semialdehyde <-> L-homoserine zwitterion + NAD(+) in the intracellular. L-Homoserine:NAD+ oxidoreductase (EC 1.1.1.3), encoded by Rpdx1_3012.
- H(+) + L-aspartate 4-semialdehyde + NADPH <-> L-homoserine zwitterion + NADP(+) in the intracellular. L-homoserine:NADP+ oxidoreductase (EC 1.1.1.3), encoded by Rpdx1_3012 or MetaCyc_GHQR_3053_MONOMER.
- H(+) + NADPH + (S)-2,3-dihydrodipicolinate <-> (S)-2,3,4,5-tetrahydrodipicolinate(2-) + NADP(+) in the intracellular. 2,3,4,5-Tetrahydrodipicolinate:NADP+ oxidoreductase (EC 1.3.1.26), encoded by Rpdx1_0288.
- H(+) + NADH(2-) + (S)-2,3-dihydrodipicolinate <-> (S)-2,3,4,5-tetrahydrodipicolinate(2-) + NAD(+) in the intracellular. 2,3,4,5-Tetrahydrodipicolinate:NAD+ oxidoreductase (EC 1.3.1.26), encoded by Rpdx1_0288.
- H2O + (S)-2,3,4,5-tetrahydrodipicolinate(2-) + succinyl-CoA(5-) <-> CoA + L-2-succinylamino-6-oxoheptanedioate(3-) in the intracellular. Succinyl-CoA:2,3,4,5-tetrahydropyridine-2,6-dicarboxylate N-succinyltransferase (EC 2.3.1.117), encoded by Rpdx1_0706.
- L-2-succinylamino-6-oxoheptanedioate(3-) + L-glutamate <-> N-(3-carboxylatopropionyl)-LL-2,6-diaminopimelate(2-) + 2-oxoglutarate in the intracellular. N-Succinyl-L-2,6-diaminoheptanedioate:2-oxoglutarate amino-transferase (EC 2.6.1.17), encoded by Rpdx1_4962.
- H2O + 2-oxoglutarate + acetyl-CoA(4-) <-> H(+) + (2R)-homocitrate + CoA in the intracellular. acetyl-CoA:2-oxoglutarate C-acetyltransferase (thioester-hydrolysing, carboxymethyl forming) (EC 2.3.3.14, 4.1.3.21), encoded by Rpdx1_4785 or MetaCyc_GHQR_4844_MONOMER.
- H2O + but-1-ene-1,2,4-tricarboxylate <-> (2R)-homocitrate in the intracellular. 2-Hydroxybutane-1,2,4-tricarboxylate hydro-lyase (EC 4.2.1.114, 4.2.1.36, 4.2.1.79), encoded by Rpdx1_0436.
- succinate(2-) + (2S,6S)-2,6-diaminopimelic acid dizwitterion <-> N-(3-carboxylatopropionyl)-LL-2,6-diaminopimelate(2-) + H2O in the intracellular. N-Succinyl-LL-2,6-diaminoheptanedioate amidohydrolase (EC 3.5.1.18), encoded by Rpdx1_0705 or MetaCyc_GHQR_715_MONOMER or MetaCyc_GHQR_2425_MONOMER or MetaCyc_GHQR_2473_MONOMER.
- H(+) + H2O + (S)-2,3,4,5-tetrahydrodipicolinate(2-) <-> (S)-2-amino-6-oxopimelate in the intracellular. R04336 (EC 3.5.99.-), no gene assigned.
- pyruvate + L-aspartate 4-semialdehyde <-> H(+) + H2O + (4S)-4-hydroxy-2,3,4,5-tetrahydro-(2S)-dipicolinate in the intracellular. L-aspartate-4-semialdehyde hydro-lyase [adding pyruvate and cyclizing; (2S,4S)-4-hydroxy-2,3,4,5-tetrahydrodipicolinate-forming] (EC 4.3.3.-, 4.3.3.7), encoded by Rpdx1_1059 or Rpdx1_2240 or Rpdx1_2821 or Rpdx1_3954 or MetaCyc_GHQR_1071_MONOMER or MetaCyc_GHQR_2269_MONOMER or MetaCyc_GHQR_2856_MONOMER or MetaCyc_GHQR_4002_MONOMER.
- H(+) + UDP-N-acetylmuramoyl-L-alanyl-D-glutamyl-6-carboxy-L-lysyl-D-alanyl-D-alanine + ADP + phosphate <-> UDP-N-acetylmuramoyl-L-alanyl-D-gamma-glutamyl-meso-2,6-diaminoheptanedioate(4-) + ATP + D-alanyl-D-alanine in the intracellular. UDP-N-acetylmuramoyl-L-alanyl-D-glutamyl-meso-2,6-diaminoheptanedioate:D-alanyl-D-alanine ligase(ADP-forming) (EC 6.3.2.10, 6.3.2.15), encoded by Rpdx1_1818 or MetaCyc_GHQR_1834_MONOMER.
- H(+) + UDP-N-acetylmuramoyl-L-alanyl-D-gamma-glutamyl-meso-2,6-diaminoheptanedioate(4-) + ADP + phosphate <-> ATP + meso-2,6-diaminopimelic acid dizwitterion + UDP-N-acetylmuramoyl-L-alanyl-D-glutamate(4-) in the intracellular. UDP-N-acetylmuramoyl-L-alanyl-D-glutamate:(L)-meso-2,6-diaminoheptanedioate gamma-ligase (ADP-forming) (EC 6.3.2.13), encoded by Rpdx1_1817 or MetaCyc_GHQR_1833_MONOMER.
- (2S,6S)-2,6-diaminopimelic acid dizwitterion <-> meso-2,6-diaminopimelic acid dizwitterion in the intracellular. LL-2,6-Diaminoheptanedioate 2-epimerase (EC 5.1.1.7), encoded by Rpdx1_0384 or MetaCyc_GHQR_391_MONOMER.
- H(+) + meso-2,6-diaminopimelic acid dizwitterion <-> CO(2) + L-lysinium(1+) in the intracellular. meso-2,6-diaminoheptanedioate carboxy-lyase (L-lysine-forming) (EC 4.1.1.20), encoded by Rpdx1_4917 or MetaCyc_GHQR_1049_MONOMER or MetaCyc_GHQR_4977_MONOMER.
- acetate + (2S,6S)-2,6-diaminopimelic acid dizwitterion <-> N-acetyl-LL-2,6-diaminopimelate(1-) + H2O in the intracellular. N6-Acetyl-LL-2,6-diaminoheptanedioate amidohydrolase (EC 3.5.1.47), encoded by MetaCyc_GHQR_3219_MONOMER.